A KEGG organism pathway
Organism: Alexandromys fortis (reed vole) (Eukaryotes > Animals > Mammals > Rodents) (part 4 of 15)
The steps and any description are KEGG's general ones. This genome's genes are matched to them by orthology.

Reaction sequence 27:
7. Isopentenyl diphosphate <=> Dimethylallyl diphosphate (R01123, EC 5.3.3.2). Catalysed by isopentenyl-diphosphate Delta-isomerase: Idi1 (126501572).

Reaction sequence 28:
1. Cholesterol <=> 20alpha-Hydroxycholesterol. Cholesterol + Oxygen + 2 H+ + 2 Reduced adrenal ferredoxin <=> 20alpha-Hydroxycholesterol + H2O + 2 Oxidized adrenal ferredoxin (R01454, EC 1.14.15.6). Catalysed by cholesterol monooxygenase (side-chain-cleaving): Cyp11a1 (126507526).
2. 20alpha-Hydroxycholesterol <=> 20alpha,22beta-Dihydroxycholesterol. 20alpha-Hydroxycholesterol + Oxygen + 2 Reduced adrenal ferredoxin + 2 H+ <=> 20alpha,22beta-Dihydroxycholesterol + H2O + 2 Oxidized adrenal ferredoxin (R04854, EC 1.14.15.6). Catalysed by cholesterol monooxygenase (side-chain-cleaving): Cyp11a1.
3. From the substrate of step 1: Cholesterol <=> 22(R)-Hydroxycholesterol. Cholesterol + Oxygen + 2 Reduced adrenal ferredoxin + 2 H+ <=> 22(R)-Hydroxycholesterol + H2O + 2 Oxidized adrenal ferredoxin (R02723, EC 1.14.15.6). Catalysed by cholesterol monooxygenase (side-chain-cleaving): Cyp11a1.
4. 22(R)-Hydroxycholesterol <=> 20alpha,22beta-Dihydroxycholesterol. 22(R)-Hydroxycholesterol + Oxygen + 2 Reduced adrenal ferredoxin + 2 H+ <=> 20alpha,22beta-Dihydroxycholesterol + H2O + 2 Oxidized adrenal ferredoxin (R04855, EC 1.14.15.6). Catalysed by cholesterol monooxygenase (side-chain-cleaving): Cyp11a1.
5. 20alpha,22beta-Dihydroxycholesterol <=> Pregnenolone. 20alpha,22beta-Dihydroxycholesterol + Oxygen + 2 Reduced adrenal ferredoxin + 2 H+ <=> 4-Methylpentanal + Pregnenolone + 2 H2O + 2 Oxidized adrenal ferredoxin (R03933, EC 1.14.15.6). Catalysed by cholesterol monooxygenase (side-chain-cleaving): Cyp11a1.
6. Pregnenolone <=> Progesterone. Pregnenolone + NAD+ <=> Progesterone + NADH + H+ (R02216, EC 1.1.1.145, 5.3.3.1). Catalysed by 3beta-hydroxy-Delta5-steroid dehydrogenase / steroid Delta-isomerase: 126490105, Hsd3b1.

Reaction sequence 29:
1. Pregnenolone <=> 17alpha-Hydroxypregnenolone. Reaction R03783 (Cyp17a1), as in step 1 of reaction sequence 23.
2. 17alpha-Hydroxypregnenolone <=> Dehydroepiandrosterone. 17alpha-Hydroxypregnenolone + [Reduced NADPH---hemoprotein reductase] + Oxygen <=> Dehydroepiandrosterone + Acetate + [Oxidized NADPH---hemoprotein reductase] + H2O (R08517, EC 1.14.14.32). Catalysed by steroid 17alpha-monooxygenase / 17alpha-hydroxyprogesterone deacetylase: Cyp17a1.
3. Dehydroepiandrosterone <=> Androstenedione. Dehydroepiandrosterone + NAD+ <=> Androstenedione + NADH + H+ (R01837, EC 1.1.1.145, 5.3.3.1). Catalysed by 3beta-hydroxy-Delta5-steroid dehydrogenase / steroid Delta-isomerase: 126490105, Hsd3b1.
4. Androstenedione <=> 19-Hydroxyandrost-4-ene-3,17-dione. Androstenedione + [Reduced NADPH---hemoprotein reductase] + Oxygen <=> 19-Hydroxyandrost-4-ene-3,17-dione + [Oxidized NADPH---hemoprotein reductase] + H2O (R01840, EC 1.14.14.14). Catalysed by aromatase: Cyp19a1 (126486960).
5. 19-Hydroxyandrost-4-ene-3,17-dione <=> 19-Oxoandrost-4-ene-3,17-dione. 19-Hydroxyandrost-4-ene-3,17-dione + [Reduced NADPH---hemoprotein reductase] + Oxygen <=> 19-Oxoandrost-4-ene-3,17-dione + [Oxidized NADPH---hemoprotein reductase] + 2 H2O (R04759, EC 1.14.14.14). Catalysed by aromatase: Cyp19a1.
6. 19-Oxoandrost-4-ene-3,17-dione <=> Estrone. 19-Oxoandrost-4-ene-3,17-dione + Oxygen + [Reduced NADPH---hemoprotein reductase] <=> Estrone + Formate + [Oxidized NADPH---hemoprotein reductase] + H2O (R02351, EC 1.14.14.14). Catalysed by aromatase: Cyp19a1.

Reaction sequence 30:
1. Uracil <=> 5,6-Dihydrouracil. 5,6-Dihydrouracil + NADP+ <=> Uracil + NADPH + H+ (R00978, EC 1.3.1.2). Catalysed by dihydropyrimidine dehydrogenase (NADP+): Dpyd (126512098).
2. 5,6-Dihydrouracil <=> 3-Ureidopropionate. 5,6-Dihydrouracil + H2O <=> 3-Ureidopropionate (R02269, EC 3.5.2.2). Catalysed by dihydropyrimidinase: Dpys (126513002).
3. 3-Ureidopropionate <=> beta-Alanine. 3-Ureidopropionate + H2O <=> beta-Alanine + CO2 + Ammonia (R00905, EC 3.5.1.6). Catalysed by beta-ureidopropionase: Upb1 (126500205).
4. New starting compound: Thymine <=> (R)-5,6-Dihydrothymine. (R)-5,6-Dihydrothymine + NADP+ <=> Thymine + NADPH + H+ (R01415, EC 1.3.1.2). Catalysed by dihydropyrimidine dehydrogenase (NADP+): Dpyd.
5. (R)-5,6-Dihydrothymine <=> (R)-3-Ureidoisobutyrate. (R)-5,6-Dihydrothymine + H2O <=> (R)-3-Ureidoisobutyrate (R03055, EC 3.5.2.2). Catalysed by dihydropyrimidinase: Dpys.
6. (R)-3-Ureidoisobutyrate <=> (R)-3-Amino-2-methylpropanoate. (R)-3-Ureidoisobutyrate + H2O <=> (R)-3-Amino-2-methylpropanoate + CO2 + Ammonia (R04666, EC 3.5.1.6). Catalysed by beta-ureidopropionase: Upb1.

Reaction sequence 31:
1. [Protein]-L-serine + UDP-N-acetyl-D-galactosamine <=> Tn antigen. UDP-N-acetyl-D-galactosamine + [Protein]-L-serine <=> UDP + Tn antigen (R05907, EC 2.4.1.41). Catalysed by polypeptide N-acetylgalactosaminyltransferase: Galnt8 (126488501), Galnt6 (126488812), Galnt3 (126489175), Galnt5 (126489340), Galntl5 (126489438), Galnt11 (126489445), Galnt18 (126490753), 126496014, Galnt1 (126497121), Galnt4 (126497450), Galnt15 (126499067), Galnt13 (126500231), Galnt2 (126504605), Galnt12 (126509905), Galnt10 (126510906), Galnt16 (126511487), Galnt9 (126511693), Galnt7 (126513436), Galntl6 (126513440), Galnt14 (126514239), Galnt17 (126516016).
2. Tn antigen <=> Thomsen-Friedenreich antigen. UDP-D-galactose + Tn antigen <=> UDP + Thomsen-Friedenreich antigen (R05908, EC 2.4.1.122). Catalysed by glycoprotein-N-acetylgalactosamine 3-beta-galactosyltransferase: 126503505, C1galt1 (126513739).
3. Thomsen-Friedenreich antigen <=> (Gal)1 (GalNAc)1 (GlcNAc)1 (Ser/Thr)1. UDP-N-acetyl-D-glucosamine + Thomsen-Friedenreich antigen <=> UDP + G00025 (R05912, EC 2.4.1.102). Catalysed by beta-1,3-galactosyl-O-glycosyl-glycoprotein beta-1,6-N-acetylglucosaminyltransferase: Gcnt1 (126512178); N-acetylglucosaminyltransferase 3, mucin type: Gcnt3 (126491765); beta-1,6-N-acetylglucosaminyltransferase 4: Gcnt4 (126508506).
4. From the product of step 1: Tn antigen <=> (GalNAc)1 (GlcNAc)1 (Ser/Thr)1. UDP-N-acetyl-D-glucosamine + Tn antigen <=> UDP + G00028 (R05909, EC 2.4.1.147). Catalysed by acetylgalactosaminyl-O-glycosyl-glycoprotein beta-1,3-N-acetylglucosaminyltransferase: B3gnt6 (126508993).
5. (GalNAc)1 (GlcNAc)1 (Ser/Thr)1 <=> (GalNAc)1 (GlcNAc)2 (Ser/Thr)1. UDP-N-acetyl-D-glucosamine + G00028 <=> UDP + G00029 (R05915, EC 2.4.1.148). Catalysed by N-acetylglucosaminyltransferase 3, mucin type: Gcnt3.
6. From the product of step 1: Tn antigen <=> (GalNAc)1 (GlcNAc)1 (Ser/Thr)1. UDP-N-acetyl-D-glucosamine + Tn antigen <=> UDP + G00031 (R05910, EC 2.4.1.102). Catalysed by beta-1,3-galactosyl-O-glycosyl-glycoprotein beta-1,6-N-acetylglucosaminyltransferase: Gcnt1.

Reaction sequence 32:
1. L-Tyrosine <=> 3-(4-Hydroxyphenyl)pyruvate. L-Tyrosine + 2-Oxoglutarate <=> 3-(4-Hydroxyphenyl)pyruvate + L-Glutamate (R00734, EC 2.6.1.1, 2.6.1.5). Catalysed by tyrosine aminotransferase: Tat; aspartate aminotransferase, cytoplasmic: Got1l1 (126504451), Got1 (126504685); aspartate aminotransferase, mitochondrial: Got2 (126502729). Alternatively: L-Tyrosine + H2O + Oxygen <=> 3-(4-Hydroxyphenyl)pyruvate + Ammonia + Hydrogen peroxide (R00729, EC 1.4.3.2). Catalysed by L-amino-acid oxidase: Il4i1 (126488192), 126492502, 126494328, 126513079.
2. 3-(4-Hydroxyphenyl)pyruvate <=> Homogentisate. 3-(4-Hydroxyphenyl)pyruvate + Oxygen <=> Homogentisate + CO2 (R02521, EC 1.13.11.27). Catalysed by 4-hydroxyphenylpyruvate dioxygenase: Hpd (126504212).
3. Homogentisate <=> 4-Maleylacetoacetate. Homogentisate + Oxygen <=> 4-Maleylacetoacetate (R02519, EC 1.13.11.5). Catalysed by homogentisate 1,2-dioxygenase: Hgd (126505619).
4. 4-Maleylacetoacetate <=> 4-Fumarylacetoacetate (R03181, EC 5.2.1.2). Catalysed by maleylacetoacetate isomerase: Gstz1 (126507773).
5. 4-Fumarylacetoacetate <=> Acetoacetate + Fumarate. Acetoacetate + Fumarate <=> 4-Fumarylacetoacetate + H2O (R01364, EC 3.7.1.2). Catalysed by fumarylacetoacetase: Fah (126508639).

Reaction sequence 33:
1. GTP <=> Formamidopyrimidine nucleoside triphosphate. GTP + H2O <=> Formamidopyrimidine nucleoside triphosphate (R00428, EC 3.5.4.16). Catalysed by GTP cyclohydrolase IA: Gch1 (126513822).
2. Formamidopyrimidine nucleoside triphosphate <=> 2,5-Diaminopyrimidine nucleoside triphosphate. Formamidopyrimidine nucleoside triphosphate + H2O <=> 2,5-Diaminopyrimidine nucleoside triphosphate + Formate (R05046, EC 3.5.4.16). Catalysed by GTP cyclohydrolase IA: Gch1.
3. 2,5-Diaminopyrimidine nucleoside triphosphate <=> 2,5-Diamino-6-(5'-triphosphoryl-3',4'-trihydroxy-2'-oxopentyl)-amino-4-oxopyrimidine (R05048, EC 3.5.4.16). Catalysed by GTP cyclohydrolase IA: Gch1.
4. 2,5-Diamino-6-(5'-triphosphoryl-3',4'-trihydroxy-2'-oxopentyl)-amino-4-oxopyrimidine <=> 7,8-Dihydroneopterin 3'-triphosphate. 7,8-Dihydroneopterin 3'-triphosphate + H2O <=> 2,5-Diamino-6-(5'-triphosphoryl-3',4'-trihydroxy-2'-oxopentyl)-amino-4-oxopyrimidine (R04639, EC 3.5.4.16). Catalysed by GTP cyclohydrolase IA: Gch1.
5. 7,8-Dihydroneopterin 3'-triphosphate <=> 6-Pyruvoyltetrahydropterin. 7,8-Dihydroneopterin 3'-triphosphate <=> 6-Pyruvoyltetrahydropterin + Triphosphate (R04286, EC 4.2.3.12). Catalysed by 6-pyruvoyltetrahydropterin/6-carboxytetrahydropterin synthase: Pts (126509991).
6. 6-Pyruvoyltetrahydropterin <=> Tetrahydrobiopterin. Tetrahydrobiopterin + 2 NADP+ <=> 6-Pyruvoyltetrahydropterin + 2 NADPH + 2 H+ (R08208, EC 1.1.1.153). Catalysed by sepiapterin reductase: Spr (126506076).

Reaction sequence 34:
1. UDP <=> dUDP. Reaction R02018 (Rrm1, Rrm2, 126508957, Rrm2b), as in step 7 of reaction sequence 17.
2. dUDP <=> dUTP. Reaction R02331 (126490970, 126496036, Nme4, Nme3, Nme6, 126507751, 126510262, 126510264, Nme7, 126487625), as in step 8 of reaction sequence 17.
3. dUTP <=> dUMP. dUTP + H2O <=> dUMP + Diphosphate (R02100, EC 3.6.1.23). Catalysed by dUTP diphosphatase: Dut (126496731).
4. dUMP <=> dTMP. dUMP + 5,10-Methylenetetrahydrofolate <=> Dihydrofolate + dTMP (R02101, EC 2.1.1.45). Catalysed by thymidylate synthase: Tyms (126502372).
5. dTMP <=> dTDP. ATP + dTMP <=> ADP + dTDP (R02094, EC 2.7.4.9). Catalysed by dTMP kinase: Dtymk (126490784).
6. dTDP <=> dTTP. ATP + dTDP <=> ADP + dTTP (R02093, EC 2.7.4.6). Catalysed by nucleoside-diphosphate kinase: 126490970, 126496036, Nme4, Nme3, Nme6, 126507751, 126510262, 126510264, Nme7; adenylate/nucleoside-diphosphate kinase: 126487625.

Reaction sequence 35:
1. UDP-N-acetyl-alpha-D-glucosamine <=> N-Acetyl-D-mannosamine. UDP-N-acetyl-alpha-D-glucosamine + H2O <=> N-Acetyl-D-mannosamine + UDP (R00414, EC 3.2.1.183). Catalysed by bifunctional UDP-N-acetylglucosamine 2-epimerase / N-acetylmannosamine kinase: Gne (126509927).
2. N-Acetyl-D-mannosamine <=> N-Acetyl-D-mannosamine 6-phosphate. ATP + N-Acetyl-D-mannosamine <=> ADP + N-Acetyl-D-mannosamine 6-phosphate (R02705, EC 2.7.1.60). Catalysed by bifunctional UDP-N-acetylglucosamine 2-epimerase / N-acetylmannosamine kinase: Gne.
3. N-Acetyl-D-mannosamine 6-phosphate <=> N-Acetylneuraminate 9-phosphate. N-Acetylneuraminate 9-phosphate + Orthophosphate <=> N-Acetyl-D-mannosamine 6-phosphate + Phosphoenolpyruvate + H2O (R04435, EC 2.5.1.56, 2.5.1.57). Catalysed by sialic acid synthase: Nans (126509881).
4. N-Acetylneuraminate 9-phosphate <=> N-Acetylneuraminate. N-Acetylneuraminate 9-phosphate + H2O <=> N-Acetylneuraminate + Orthophosphate (R01805, EC 3.1.3.29). Catalysed by N-acylneuraminate-9-phosphatase: Nanp (126494646).
5. N-Acetylneuraminate <=> CMP-N-acetylneuraminate. CTP + N-Acetylneuraminate <=> Diphosphate + CMP-N-acetylneuraminate (R01117, EC 2.7.7.43). Catalysed by N-acylneuraminate/3-deoxy-D-glycero-D-galacto-nononate cytidylyltransferase: Cmas (126497321).
6. CMP-N-acetylneuraminate <=> CMP-N-glycoloylneuraminate. CMP-N-acetylneuraminate + 2 Ferrocytochrome b5 + Oxygen + 2 H+ <=> CMP-N-glycoloylneuraminate + 2 Ferricytochrome b5 + H2O (R01115, EC 1.14.18.2). Catalysed by CMP-N-acetylneuraminate monooxygenase: 126501495.

Reaction sequence 36:
1. Pregnenolone <=> 17alpha-Hydroxypregnenolone. Reaction R03783 (Cyp17a1), as in step 1 of reaction sequence 23.
2. 17alpha-Hydroxypregnenolone <=> Dehydroepiandrosterone. Reaction R08517 (Cyp17a1), as in step 2 of reaction sequence 29.
3. Dehydroepiandrosterone <=> Androstenedione. Reaction R01837 (126490105, Hsd3b1), as in step 3 of reaction sequence 29.
4. Androstenedione <=> Testosterone. Testosterone + NAD+ <=> Androstenedione + NADH + H+ (R01836, EC 1.1.1.239, 1.1.1.51). Catalysed by aldo-keto reductase family 1 member C3: 126501679, 126501680, 126501681, 126506800; 17beta-estradiol 17-dehydrogenase / 3alpha(17beta)-hydroxysteroid dehydrogenase (NAD+): Hsd17b2 (126502938); 17beta-estradiol 17-dehydrogenase / all-trans-retinol dehydrogenase (NAD+) / 3alpha(17beta)-hydroxysteroid dehydrogenase (NAD+): 126492032; 17beta-estradiol 17-dehydrogenase / 3alpha(17beta)-hydroxysteroid dehydrogenase (NAD+) / 3-oxoacyl-[acyl-carrier protein] reductase alpha subunit: Hsd17b8 (126499757). Alternatively: Testosterone + NADP+ <=> Androstenedione + NADPH + H+ (R01838, EC 1.1.1.51, 1.1.1.64). Catalysed by aldo-keto reductase family 1 member C3: 126501679, 126501680, 126501681, 126506800; testosterone 17beta-dehydrogenase (NADP+): Hsd17b3.
5. Testosterone <=> Dihydrotestosterone. Dihydrotestosterone + NADP+ <=> Testosterone + NADPH + H+ (R02497, EC 1.3.1.22). Catalysed by 3-oxo-5-alpha-steroid 4-dehydrogenase 1: Srd5a1; 3-oxo-5-alpha-steroid 4-dehydrogenase 2: Srd5a2 (126514211); 3-oxo-5-alpha-steroid 4-dehydrogenase 3 / polyprenol reductase: Srd5a3 (126506599).

Reaction sequence 37:
1. Progesterone <=> 17alpha-Hydroxyprogesterone. Progesterone + [Reduced NADPH---hemoprotein reductase] + Oxygen <=> 17alpha-Hydroxyprogesterone + [Oxidized NADPH---hemoprotein reductase] + H2O (R02211, EC 1.14.14.19). Catalysed by steroid 17alpha-monooxygenase / 17alpha-hydroxyprogesterone deacetylase: Cyp17a1.
2. 17alpha-Hydroxyprogesterone <=> 11-Deoxycortisol. 17alpha-Hydroxyprogesterone + [Reduced NADPH---hemoprotein reductase] + Oxygen <=> 11-Deoxycortisol + [Oxidized NADPH---hemoprotein reductase] + H2O (R03326, EC 1.14.14.16). Catalysed by steroid 21-monooxygenase: Cyp21a2 (126495192).
3. 11-Deoxycortisol <=> Cortisol. 11-Deoxycortisol + 2 Reduced ferredoxin + Oxygen + 2 H+ <=> Cortisol + 2 Oxidized ferredoxin + H2O (R02843, EC 1.14.15.4). Catalysed by steroid 11beta-monooxygenase: 126503589, Cyp11b2 (126503590).
4. Cortisol <=> Cortisone. Cortisol + NAD+ <=> Cortisone + NADH + H+ (R02834, EC 1.1.1.-). Catalysed by corticosteroid 11-beta-dehydrogenase isozyme 2: Hsd11b2 (126502653). Alternatively: Cortisol + NADP+ <=> Cortisone + NADPH + H+ (R02836, EC 1.1.1.146). Catalysed by corticosteroid 11-beta-dehydrogenase isozyme 1: Hsd11b1 (126505406).

Reaction sequence 38:
1. Ammonia <=> Carbamoyl phosphate. 2 ATP + Ammonia + CO2 + H2O <=> 2 ADP + Orthophosphate + Carbamoyl phosphate (R00149, EC 6.3.4.16). Catalysed by carbamoyl-phosphate synthase (ammonia): Cps1 (126508819).
2. Carbamoyl phosphate + L-Ornithine <=> L-Citrulline. Carbamoyl phosphate + L-Ornithine <=> Orthophosphate + L-Citrulline (R01398, EC 2.1.3.3). Catalysed by ornithine carbamoyltransferase: Otc (126496034).
3. L-Citrulline + L-Aspartate <=> N-(L-Arginino)succinate. ATP + L-Citrulline + L-Aspartate <=> AMP + Diphosphate + N-(L-Arginino)succinate (R01954, EC 6.3.4.5). Catalysed by argininosuccinate synthase: Ass1 (126509456).
4. N-(L-Arginino)succinate <=> L-Arginine + Fumarate. N-(L-Arginino)succinate <=> Fumarate + L-Arginine (R01086, EC 4.3.2.1). Catalysed by argininosuccinate lyase: Asl (126504244).
5. L-Arginine <=> L-Ornithine + Urea. L-Arginine + H2O <=> L-Ornithine + Urea (R00551, EC 3.5.3.1). Catalysed by arginase: Arg1 (126494860), Arg2 (126511395).

Reaction sequence 39:
1. IMP <=> Xanthosine 5'-phosphate. IMP + NAD+ + H2O <=> Xanthosine 5'-phosphate + NADH + H+ (R01130, EC 1.1.1.205). Catalysed by IMP dehydrogenase: Impdh2 (126499821), Impdh1 (126501152).
2. Xanthosine 5'-phosphate <=> GMP. ATP + Xanthosine 5'-phosphate + Ammonia <=> AMP + Diphosphate + GMP (R01230, EC 6.3.5.2). Catalysed by GMP synthase (glutamine-hydrolysing): Gmps (126504933). Alternatively: ATP + Xanthosine 5'-phosphate + L-Glutamine + H2O <=> AMP + Diphosphate + GMP + L-Glutamate (R01231, EC 6.3.5.2). Catalysed by GMP synthase (glutamine-hydrolysing): Gmps.
3. GMP <=> GDP. ATP + GMP <=> ADP + GDP (R00332, EC 2.7.4.8). Catalysed by guanylate kinase: Guk1 (126514674).
4. GDP <=> GTP. ATP + GDP <=> ADP + GTP (R00330, EC 2.7.4.6). Catalysed by nucleoside-diphosphate kinase: 126490970, 126496036, Nme4, Nme3, Nme6, 126507751, 126510262, 126510264, Nme7; adenylate/nucleoside-diphosphate kinase: 126487625.

Reaction sequence 40:
1. UMP <=> UDP. ATP + UMP <=> ADP + UDP (R00158, EC 2.7.4.14). Catalysed by UMP-CMP kinase: Cmpk1 (126497945); UMP-CMP kinase 2, mitochondrial: Cmpk2 (126501272).
2. UDP <=> UTP. ATP + UDP <=> ADP + UTP (R00156, EC 2.7.4.6). Catalysed by nucleoside-diphosphate kinase: 126490970, 126496036, Nme4, Nme3, Nme6, 126507751, 126510262, 126510264, Nme7; adenylate/nucleoside-diphosphate kinase: 126487625.
3. UTP <=> CTP. ATP + UTP + Ammonia <=> ADP + Orthophosphate + CTP (R00571, EC 6.3.4.2). Catalysed by CTP synthase: Ctps2 (126512690), Ctps1 (126513053). Alternatively: ATP + UTP + L-Glutamine + H2O <=> ADP + Orthophosphate + CTP + L-Glutamate (R00573, EC 6.3.4.2). Catalysed by CTP synthase: Ctps2, Ctps1.
4. CTP <=> CDP. ATP + CDP <=> ADP + CTP (R00570, EC 2.7.4.6). Catalysed by nucleoside-diphosphate kinase: 126490970, 126496036, Nme4, Nme3, Nme6, 126507751, 126510262, 126510264, Nme7; adenylate/nucleoside-diphosphate kinase: 126487625.

Reaction sequence 41:
1. Tetrahydrofolate <=> 5,10-Methylenetetrahydrofolate. 5,10-Methylenetetrahydrofolate + Glycine + H2O <=> Tetrahydrofolate + L-Serine (R00945, EC 2.1.2.1). Catalysed by glycine hydroxymethyltransferase: Shmt1 (126514662), Shmt2 (126514783).
2. 5,10-Methylenetetrahydrofolate <=> 5,10-Methenyltetrahydrofolate. 5,10-Methylenetetrahydrofolate + NADP+ <=> 5,10-Methenyltetrahydrofolate + NADPH (R01220, EC 1.5.1.5). Catalysed by methylenetetrahydrofolate dehydrogenase (NADP+) / methenyltetrahydrofolate cyclohydrolase / formyltetrahydrofolate synthetase: Mthfd1 (126508400). Alternatively: 5,10-Methylenetetrahydrofolate + NAD+ <=> 5,10-Methenyltetrahydrofolate + NADH (R01218, EC 1.5.1.15). Catalysed by methylenetetrahydrofolate dehydrogenase(NAD+) / 5,10-methenyltetrahydrofolate cyclohydrolase: Mthfd2l (126506448), 126514549, Mthfd2 (126515370).
3. 5,10-Methenyltetrahydrofolate <=> 10-Formyltetrahydrofolate. 5,10-Methenyltetrahydrofolate + H2O <=> 10-Formyltetrahydrofolate + H+ (R01655, EC 3.5.4.9). Catalysed by methylenetetrahydrofolate dehydrogenase (NADP+) / methenyltetrahydrofolate cyclohydrolase / formyltetrahydrofolate synthetase: Mthfd1; methylenetetrahydrofolate dehydrogenase(NAD+) / 5,10-methenyltetrahydrofolate cyclohydrolase: Mthfd2l, 126514549, Mthfd2.
4. 10-Formyltetrahydrofolate <=> Tetrahydrofolate. Tetrahydrofolate + Formate + ATP <=> ADP + Orthophosphate + 10-Formyltetrahydrofolate (R00943, EC 6.3.4.3). Catalysed by methylenetetrahydrofolate dehydrogenase (NADP+) / methenyltetrahydrofolate cyclohydrolase / formyltetrahydrofolate synthetase: Mthfd1; monofunctional C1-tetrahydrofolate synthase, mitochondrial: Mthfd1l (126497628).

Reaction sequence 42:
1. L-Tyrosine <=> 3,4-Dihydroxy-L-phenylalanine. L-Tyrosine + Oxygen <=> 3,4-Dihydroxy-L-phenylalanine + H2O (R00731, EC 1.14.18.1). Catalysed by tyrosinase: Tyr (126491512). Alternatively: Tetrahydrobiopterin + L-Tyrosine + Oxygen <=> 3,4-Dihydroxy-L-phenylalanine + Dihydrobiopterin + H2O (R01815, EC 1.14.16.2). Catalysed by tyrosine 3-monooxygenase: Th (126498125).
2. 3,4-Dihydroxy-L-phenylalanine <=> Dopamine. 3,4-Dihydroxy-L-phenylalanine <=> Dopamine + CO2 (R02080, EC 4.1.1.28). Catalysed by aromatic-L-amino-acid/L-tryptophan decarboxylase: Ddc (126500922).
3. Dopamine <=> L-Noradrenaline. Dopamine + 2 Ascorbate + Oxygen <=> L-Noradrenaline + 2 Monodehydroascorbate + H2O (R02535, EC 1.14.17.1). Catalysed by dopamine beta-monooxygenase: Dbh (126509477).
4. L-Noradrenaline <=> L-Adrenaline. S-Adenosyl-L-methionine + L-Noradrenaline <=> S-Adenosyl-L-homocysteine + L-Adrenaline (R02533, EC 2.1.1.28). Catalysed by phenylethanolamine N-methyltransferase: Pnmt (126510548).

Reaction sequence 43:
1. Pantothenate <=> D-4'-Phosphopantothenate. ATP + Pantothenate <=> ADP + D-4'-Phosphopantothenate (R03018, EC 2.7.1.33). Catalysed by type II pantothenate kinase: Pank2 (126495945), Pank3 (126499391), Pank1 (126510530).
2. D-4'-Phosphopantothenate <=> (R)-4'-Phosphopantothenoyl-L-cysteine. ATP + D-4'-Phosphopantothenate + L-Cysteine <=> AMP + Diphosphate + (R)-4'-Phosphopantothenoyl-L-cysteine (R04230, EC 6.3.2.51). Catalysed by phosphopantothenate---cysteine ligase (ATP): Ppcs (126513154).
3. (R)-4'-Phosphopantothenoyl-L-cysteine <=> Pantetheine 4'-phosphate. (R)-4'-Phosphopantothenoyl-L-cysteine <=> Pantetheine 4'-phosphate + CO2 (R03269, EC 4.1.1.36). Catalysed by phosphopantothenoylcysteine decarboxylase: Ppcdc (126507542).
4. Pantetheine 4'-phosphate <=> Dephospho-CoA. ATP + Pantetheine 4'-phosphate <=> Diphosphate + Dephospho-CoA (R03035, EC 2.7.7.3). Catalysed by phosphopantetheine adenylyltransferase / dephospho-CoA kinase: Coasy (126510102).
5. Dephospho-CoA <=> CoA. ATP + Dephospho-CoA <=> ADP + CoA (R00130, EC 2.7.1.24). Catalysed by phosphopantetheine adenylyltransferase / dephospho-CoA kinase: Coasy.

Reaction sequence 44:
1. Palmitoyl-CoA <=> 3-Dehydrosphinganine. Palmitoyl-CoA + L-Serine <=> 3-Dehydrosphinganine + CoA + CO2 (R01281, EC 2.3.1.50). Catalysed by serine palmitoyltransferase: Sptlc3 (126496735), Sptlc1 (126502680), Sptlc2 (126507708).
2. 3-Dehydrosphinganine <=> Sphinganine. Sphinganine + NADP+ <=> 3-Dehydrosphinganine + NADPH + H+ (R02978, EC 1.1.1.102). Catalysed by 3-dehydrosphinganine reductase: Kdsr (126487101).
3. Sphinganine <=> Dihydroceramide. Acyl-CoA + Sphinganine <=> CoA + Dihydroceramide (R06517, EC 2.3.1.291, 2.3.1.297, 2.3.1.298, 2.3.1.299). Catalysed by sphingoid base N-stearoyltransferase: Cers1 (126491802); sphingoid base N-palmitoyltransferase: Cers5 (126488792), Cers6 (126489294); very-long-chain ceramide synthase: Cers2 (126489996), Cers4 (126491629); very-long-chain ceramide synthase / ultra-long-chain ceramide synthase: Cers3 (126505930).
4. Dihydroceramide <=> N-Acylsphingosine. Dihydroceramide + 2 Ferrocytochrome b5 + Oxygen + 2 H+ <=> N-Acylsphingosine + 2 Ferricytochrome b5 + 2 H2O (R06519, EC 1.14.19.17). Catalysed by sphingolipid 4-desaturase/C4-monooxygenase: 126492681, 126502183, Degs1 (126502188), Degs2 (126509089).
5. N-Acylsphingosine <=> Sphingosine. N-Acylsphingosine + H2O <=> Fatty acid + Sphingosine (R01494, EC 3.5.1.23). Catalysed by alkaline ceramidase: Acer1 (126490376), Acer2 (126510698); acid ceramidase: Asah1 (126504764); neutral ceramidase: Asah2 (126512709).

Reaction sequence 45:
1. (Glc)3 (GlcNAc)2 (Man)9 (Asn)1 <=> (Glc)2 (GlcNAc)2 (Man)9 (Asn)1. H2O + G00009 <=> beta-D-Glucose + G00171 (R05979, EC 3.2.1.106). Catalysed by mannosyl-oligosaccharide glucosidase: Mogs (126515332).
2. (Glc)2 (GlcNAc)2 (Man)9 (Asn)1 <=> (Glc)1 (GlcNAc)2 (Man)9 (Asn)1. H2O + G00171 <=> D-Glucose + G00010 (R05980, EC 3.2.1.207). Catalysed by mannosyl-oligosaccharide alpha-1,3-glucosidase: Ganab (126498491).
3. (Glc)1 (GlcNAc)2 (Man)9 (Asn)1 <=> (GlcNAc)2 (Man)9 (Asn)1. H2O + G00010 <=> D-Glucose + G00011 (R05981, EC 3.2.1.207). Catalysed by mannosyl-oligosaccharide alpha-1,3-glucosidase: Ganab.
4. (GlcNAc)2 (Man)9 (Asn)1 <=> (GlcNAc)2 (Man)8 (Asn)1. H2O + G00011 <=> D-Mannose + G10694 (R06722, EC 3.2.1.209). Catalysed by endoplasmic reticulum Man9GlcNAc2 1,2-alpha-mannosidase: Man1b1 (126509260).
5. (GlcNAc)2 (Man)8 (Asn)1 <=> (GlcNAc)2 (Man)5 (Asn)1. G10694 + 3 H2O <=> G00012 + 3 D-Mannose (R12479, EC 3.2.1.113). Catalysed by mannosyl-oligosaccharide alpha-1,2-mannosidase: Man1a1 (126498979), Man1c1 (126509627), Man1a2 (126510777).

Reaction sequence 46 (genes listed for only part of it):
1. Keratan sulfate <=> (Gal)2 (GlcNAc)2 (S)3. Reaction R07805. No gene is listed for this step.
2. (Gal)2 (GlcNAc)2 (S)3 <=> (Gal)2 (GlcNAc)2 (S)2. G01945 + H2O <=> G01977 + Sulfate (R07806, EC 3.1.6.4). Catalysed by N-acetylgalactosamine-6-sulfatase: Galns (126515499).
3. (Gal)2 (GlcNAc)2 (S)2 <=> (Gal)1 (GlcNAc)2 (S)2. G01977 + H2O <=> G13073 + D-Galactose (R07807, EC 3.2.1.23). Catalysed by beta-galactosidase: Glb1 (126499841).
4. (Gal)1 (GlcNAc)2 (S)2 <=> (Gal)1 (GlcNAc)2 (S)1. G13073 + H2O <=> G13074 + Sulfate (R07808, EC 3.1.6.14). Catalysed by N-acetylglucosamine-6-sulfatase: Gns.
5. (Gal)1 (GlcNAc)2 (S)1 <=> (Gal)1 (GlcNAc)1 (S)1. G13074 + H2O <=> G01391 + N-Acetyl-D-glucosamine (R07809, EC 3.2.1.52). Catalysed by hexosaminidase: Hexa (126507439), Hexb (126508505).
  Alternative to steps 4-5: (Gal)1 (GlcNAc)2 (S)2 <=> (Gal)1 (GlcNAc)1 (S)1. G13073 + H2O <=> G01391 + N-Acetyl-D-glucosamine 6-sulfate (R07810, EC 3.2.1.52). Catalysed by hexosaminidase: Hexa, Hexb.

Reaction sequence 47:
1. GTP <=> (8S)-3',8-Cyclo-7,8-dihydroguanosine 5'-triphosphate. GTP + S-Adenosyl-L-methionine + Reduced acceptor <=> (8S)-3',8-Cyclo-7,8-dihydroguanosine 5'-triphosphate + 5'-Deoxyadenosine + L-Methionine + Acceptor (R09394, EC 4.1.99.22). Catalysed by GTP 3',8-cyclase / cyclic pyranopterin monophosphate synthase: Mocs1 (126515441).
2. (8S)-3',8-Cyclo-7,8-dihydroguanosine 5'-triphosphate <=> Precursor Z. (8S)-3',8-Cyclo-7,8-dihydroguanosine 5'-triphosphate + H2O <=> Precursor Z + Diphosphate (R11372, EC 4.6.1.17). Catalysed by GTP 3',8-cyclase / cyclic pyranopterin monophosphate synthase: Mocs1.
3. Precursor Z <=> Molybdopterin. Precursor Z + 2 Thiocarboxy-[sulfur-carrier protein] <=> Molybdopterin + 2 Sulfur-carrier protein (R09395, EC 2.8.1.12). Catalysed by molybdopterin synthase catalytic subunit: Mocs2 (126507972).
4. Molybdopterin <=> Adenylated molybdopterin. ATP + Molybdopterin <=> Diphosphate + Adenylated molybdopterin (R09726, EC 2.7.7.75). Catalysed by gephyrin: Gphn (126511449).
5. Adenylated molybdopterin <=> Molybdoenzyme molybdenum cofactor. Adenylated molybdopterin + Molybdate <=> Molybdoenzyme molybdenum cofactor + AMP + H2O (R09735, EC 2.10.1.1). Catalysed by gephyrin: Gphn.

Reaction sequence 48:
1. GMP <=> Guanosine. GMP + H2O <=> Guanosine + Orthophosphate (R01227, EC 3.1.3.5). Catalysed by 5'-nucleotidase: Nt5dc4, Nt5c, Nt5c1b, Nt5c2, Nt5c1a, Nt5m; 5'-nucleotidase: Nt5e.
2. Guanosine <=> Guanine. Guanosine + Orthophosphate <=> Guanine + alpha-D-Ribose 1-phosphate (R02147, EC 2.4.2.1). Catalysed by purine-nucleoside phosphorylase: Pnp.
3. Guanine <=> Xanthine. Guanine + H2O <=> Xanthine + Ammonia (R01676, EC 3.5.4.3). Catalysed by guanine deaminase: Gda (126511810).
4. Xanthine <=> Urate. Reaction R02103 (Xdh), as in step 7 of reaction sequence 16. Alternatively: Reaction R02107 (Xdh), as in step 7 of reaction sequence 16.

Reaction sequence 49:
1. L-Tyrosine <=> 3-Iodo-L-tyrosine. Hydroiodic acid + 3-Iodo-L-tyrosine <=> Iodine + L-Tyrosine (R03539, EC 1.11.1.8). Catalysed by thyroid peroxidase: Tpo (126491107).
2. 3-Iodo-L-tyrosine <=> 3,5-Diiodo-L-tyrosine. Hydroiodic acid + 3,5-Diiodo-L-tyrosine <=> 3-Iodo-L-tyrosine + Iodine (R03973, EC 1.11.1.8). Catalysed by thyroid peroxidase: Tpo.
3. 3,5-Diiodo-L-tyrosine <=> Triiodothyronine. 3-Iodo-L-tyrosine + 3,5-Diiodo-L-tyrosine + Hydrogen peroxide <=> Triiodothyronine + Dehydroalanine + 2 H2O (R03953, EC 1.11.1.8). Catalysed by thyroid peroxidase: Tpo.
4. From the product of step 2: 3,5-Diiodo-L-tyrosine <=> Thyroxine. 2 3,5-Diiodo-L-tyrosine + Hydrogen peroxide <=> Thyroxine + Dehydroalanine + 2 H2O (R03208, EC 1.11.1.8). Catalysed by thyroid peroxidase: Tpo.

Reaction sequence 50:
1. L-Methionine <=> S-Adenosyl-L-methionine. Reaction R00177 (Mat2a, Mat2b, Mat1a), as in step 1 of reaction sequence 11.

This pathway is Metabolic pathways - Alexandromys fortis (reed vole).
KEGG pathway mfot01100
